mitoMAP (BondonMickael/M_xanthus-E_coli-Predation): Haem Synthesis
Organism: Mus musculus
10 reactions and 15 genes.

reaction | equation | compartment | EC | gene rule | PMID
ALASm: ALASm Succinyl-CoA + Glycine --> 5-Aminolevulinate + CoA + CO2 | H + Glycine + Succinyl-CoA → CoA + CO2 + 5-Aminolevulinate | mitochondrion | 2.3.1.37 | Alas1 or ENSG00000023330 | -
5AOPtm: 5AOPtm 5-Aminolevulinate transport out of mitochondrion | 5-Aminolevulinate [mitochondrion] ⇌ 5-Aminolevulinate [cytosol] | several | - | unknown gene | -
PPBNGS: PPBNGS 2 5-Aminolevulinate --> Porphobilinogen + 2 H2O | 2 5-Aminolevulinate ⇌ 2 H2O + H + Porphobilinogen | cytosol | 4.2.1.24 | Alad or ENSG00000148218 | -
HMBS: HMBS 4 Porphobilinogen + H2O --> Hydroxymethylbilane + 4 Ammonia | H2O + 4 Porphobilinogen → 4 Ammonia + Hydroxymethylbilane | cytosol | 2.5.1.61 | Hmbs or ENSG00000256269 | -
UPP3S: UPP3S Hydroxymethylbilane --> Uroporphyrinogen III + H2O | Hydroxymethylbilane ⇌ H2O + Uroporphyrinogen III | cytosol | 4.2.1.75 | Uros or ENSG00000188690 | -
UPPDC1: UPPDC1 Uroporphyrinogen III --> Coproporphyrinogen III + 4 CO2 | 4 H + Uroporphyrinogen III → 4 CO2 + Coproporphyrinogen III | cytosol | 4.1.1.37 | Urod or Urod | -
CPPPGO: CPPPGO Coproporphyrinogen III + Oxygen --> Protoporphyrinogen IX + 2 CO2 + 2 H2O | Oxygen + 2 H + Coproporphyrinogen III → 2 H2O + 2 CO2 + Protoporphyrinogen IX | cytosol | 1.3.3.3 | Cpox or ENSG00000080819 | -
PPPGOmB_mitoMap: PPPGOmB mitoMap Protoporphyrinogen IX + 3 Oxygen --> Protoporphyrin + 3 Hydrogen peroxide | 3 Oxygen [mitochondrion] + 2 Protoporphyrinogen IX [cytosol] → 6 H2O [mitochondrion] + 2 Protoporphyrin [mitochondrion] | several | 1.3.3.4 | Ppox or ENSG00000143224 | -
FCLTm: FCLTm Protoporphyrin + Fe2+ --> Heme + 2 H+ | Fe2 + Protoporphyrin → 2 H + Heme | mitochondrion | 4.99.1.1 | Fech or ENSG00000066926 | -
PHEMEtm: PHEMEtm Heme transport out of mitochondrion | Heme [mitochondrion] + 1.64 Proton Motive Force [cytosol] + ATP [mitochondrion] → Heme [cytosol] + 1.64 Proton Motive Force [mitochondrion] + Orthophosphate [mitochondrion] + ADP [mitochondrion] + H [mitochondrion] | several | - | unknown gene | -